Path2Models BMID000000141046: Isoquinoline alkaloid biosynthesis
Organism: Bordetella petrii (strain ATCC BAA-461 / DSM 12804 / CCUG 43448)
3 reactions and 8 genes.
The model assigns no subsystems; reactions are grouped by the KEGG pathway of their KEGG reaction, so a group may be only a fragment of its pathway. Arrows are two-way because the pipeline did not curate directions.

- H2O + dopamine + dioxygen <=> 3,4-dihydroxyphenylacetaldehyde + NH4(+) + hydrogen peroxide in the intracellular. 4-(2-Aminoethyl)-1,2-benzenediol:oxygen oxidoreductase(deaminating)(flavin-containing) (EC 1.4.3.21, 1.4.3.4, 1.4.3.6, 1.4.9.2), encoded by Bpet4206 or MetaCyc_GJBO_4268_MONOMER. KEGG R04300.
- H(+) + H2O + dioxygen + L-tyrosine zwitterion <=> H(+) + NH4(+) + 3-(4-hydroxyphenyl)pyruvate + hydrogen peroxide in the intracellular. L-Tyrosine:oxygen oxidoreductase (deaminating) (EC 1.4.3.2), encoded by Bpet0137 or Bpet1886 or Bpet2024 or Bpet2781 or Bpet3801 or Bpet4447. KEGG R00729.
- 2-oxoglutarate + L-tyrosine zwitterion <=> 3-(4-hydroxyphenyl)pyruvate + L-glutamate in the intracellular. L-tyrosine:2-oxoglutarate aminotransferase (EC 2.6.1.1, 2.6.1.5, 2.6.1.57, 2.6.1.9), encoded by Bpet3801 or Bpet4447 or Bpet0137 or Bpet1886 or Bpet2024 or Bpet2781. KEGG R00734.

Genes: Bpet4206, MetaCyc_GJBO_4268_MONOMER, Bpet3801, Bpet4447, Bpet0137, Bpet1886, Bpet2024, Bpet2781